Model Exported from COBRA Toolbox (Lishijiagg/GEMs-butyrate): Inositol phosphate metabolism
Organism: Bacteroides fragilis 638R
3 reactions and 1 gene.

1. Myo-Inositol 1-Phosphatase (MI1PP), EC 3.1.3.25
   H2O + 1D-myo-inositol 1-phosphate(2-) -> myo-inositol + phosphate  (cytoplasm)
   Genes: 862962.26.peg.4460

2. Myo-Inositol 3-Phosphatase (MI3PP), EC 3.1.3.25
   H2O + 1D-myo-inositol 3-phosphate(2-) -> myo-inositol + phosphate  (cytoplasm)
   Genes: 862962.26.peg.4460

3. Myo-Inositol 4-Phosphatase (MI4PP), EC 3.1.3.25
   H2O + 1D-myo-inositol 4-phosphate(2-) -> myo-inositol + phosphate  (cytoplasm)
   Genes: 862962.26.peg.4460